One subsystem of Pseudomonas_E_qingdaonensis_S29_bc29__testmultiplegenomes.RAST.fbamodel (TheMEMOLab/SalmonMicrobialGenomeAtlas_SMGA), a genome-scale metabolic model of an organism or community that the file does not name: 6 reactions and 6 genes.
The model file names no subsystems; reactions are grouped by the subsystem or pathway that their identifiers have in BiGG, VMH, KEGG or MetaCyc, so a group may be only a fragment of its pathway.

reaction | equation | compartment | EC | gene rule | PMID
sn-Glycero-3-phosphocholine glycerophosphohydrolase | H2O + Glycerophosphocholine -> H+ + Glycerol-3-phosphate + Choline | cytosol_0 | 3.1.4.2, 3.1.4.46 | Pseudomonas_E_qingdaonensis_S29_bc29__testmultiplegenomes.RAST.CDS.617 | -
sn-Glycerol-3-phosphate:NADP+ 2-oxidoreductase | NADP + Glycerol-3-phosphate <-> NADPH + H+ + Glycerone-phosphate | cytosol_0 | 1.1.1.94 | Pseudomonas_E_qingdaonensis_S29_bc29__testmultiplegenomes.RAST.CDS.2551 | -
sn-Glycerol-3-phosphate:NAD+ 2-oxidoreductase | NAD + Glycerol-3-phosphate <-> NADH + H+ + Glycerone-phosphate | cytosol_0 | 1.1.1.8, 1.1.1.94 | Pseudomonas_E_qingdaonensis_S29_bc29__testmultiplegenomes.RAST.CDS.2551 | -
sn-Glycerol-3-phosphate:(acceptor) 2-oxidoreductase | FAD + H+ + Glycerol-3-phosphate <-> Glycerone-phosphate + FADH2 | cytosol_0 | 1.1.5.3, 1.1.99.5 | Pseudomonas_E_qingdaonensis_S29_bc29__testmultiplegenomes.RAST.CDS.6284 | -
sn-Glycero-3-phosphoethanolamine glycerophosphohydrolase | H2O + Glycerophosphoethanolamine -> H+ + Glycerol-3-phosphate + Aminoethanol | cytosol_0 | 3.1.4.2, 3.1.4.46 | Pseudomonas_E_qingdaonensis_S29_bc29__testmultiplegenomes.RAST.CDS.617 | -
ethanolamine ammonia lyase acetaldehyde forming | Aminoethanol -> NH3 + Acetaldehyde | cytosol_0 | 4.3.1.7 | Pseudomonas_E_qingdaonensis_S29_bc29__testmultiplegenomes.RAST.CDS.5643 or (Pseudomonas_E_qingdaonensis_S29_bc29__testmultiplegenomes.RAST.CDS.5644 or Pseudomonas_E_qingdaonensis_S29_bc29__testmultiplegenomes.RAST.CDS.5645) | -

Subsystem: Glycerophospholipid metabolism